Generated by homology with MetaCyc database (JunGeng/Microbiota-D3): glycolysis I (from glucose 6-phosphate)
Organism: Lactobacillus gasseri ATCC 33323 = JCM 1131
9 reactions and 10 genes.

- 2-phospho-D-glycerate <=> 3-phospho-D-glycerate in the system. 2,3-bisphosphoglycerate-dependent phosphoglycerate mutase (EC 5.4.2.11), encoded by LGAS_RS00815 or LGAS_RS01630.
- ATP + 3-phospho-D-glycerate <=> ADP + 3-phospho-D-glyceroyl-phosphate in the system. phosphoglycerate kinase;3-phosphoglycerate kinase (EC 2.7.2.3), encoded by LGAS_RS06420.
- D-glyceraldehyde 3-phosphate + NAD+ + phosphate <=> 3-phospho-D-glyceroyl-phosphate + NADH + H+ in the system. glyceraldehyde-3-phosphate dehydrogenase;NAD-dependent glyceraldehyde-3-phosphate dehydrogenase;NAD+-dependent glyceraldehyde-3-phosphate dehydrogenase;glyceraldehyde 3-phosphate dehydrogenase (EC 1.2.1.12), encoded by gap.
- 2-phospho-D-glycerate <=> phosphoenolpyruvate + H2O in the system. enolase;phosphoglycerate enolase;phosphopyruvate hydratase (EC 4.2.1.11), encoded by eno or eno.
- ADP + phosphoenolpyruvate + H+ => ATP + pyruvate in the system. pyruvate kinase (EC 2.7.1.40), encoded by pyk.
- D-glucose-6-phosphate <=> beta-D-fructofuranose 6-phosphate in the system. phosphohexose isomerase;phosphoglucose isomerase;glucose-6-phosphate isomerase;Glucose-6-phosphate isomerase;glucose 6-phosphate isomerase (EC 5.3.1.9), encoded by LGAS_RS06175.
- ATP + beta-D-fructofuranose 6-phosphate => ADP + beta-D-fructose 1,6-bisphosphate + H+ in the system. 6-phosphofructokinase;6-phosphofructose kinase (EC 2.7.1.11), encoded by pfkA.
- beta-D-fructose 1,6-bisphosphate <=> glycerone phosphate + D-glyceraldehyde 3-phosphate in the system. fructose-bisphosphate aldolase;fructose-1,6-bisphosphate aldolase;D-fructose-1,6-bisphosphate D-glyceraldehyde-3-phosphate-lyase (glycerone-phosphate-forming);fructose bisphosphate aldolase;D-fructose 1,6-bisphosphate aldolase (EC 4.1.2.13), encoded by LGAS_RS02295.
- D-glyceraldehyde 3-phosphate <=> glycerone phosphate in the system. triose phosphate isomerase;D-glyceraldehyde-3-phosphate aldose-ketose-isomerase;triosephosphate isomerase;triose-phosphate isomerase (EC 5.3.1.1), encoded by tpiA.

Genes: LGAS_RS00815, LGAS_RS01630, gap, LGAS_RS02295, pfkA, eno, tpiA, LGAS_RS06420, LGAS_RS06175, pyk